One subsystem of AGORA2 Streptococcus pneumoniae CGSP14, a genome-scale metabolic model of Streptococcus pneumoniae CGSP14, version 2.01: 6 reactions and 5 genes.

1. glutamate racemase, EC 5.1.1.3
   D-Glutamate <=> L-glutamate  (cytosol)
   Genes: 516950.5.1990.peg

2. L-Alanine Transaminase, EC 2.6.1.2
   2-Oxoglutarate + L-alanine <=> L-glutamate + Pyruvate  (cytosol)
   Genes: 516950.5.2103.peg

3. Glutamine Synthetase, EC 6.3.1.2
   ATP + L-glutamate + Ammonium => ADP + L-glutamine + H+ + phosphate  (cytosol)
   Genes: 516950.5.516_18.peg

4. L-Glutamate:NADP+ oxidoreductase (transaminating), EC 1.4.1.13
   2 L-glutamate + NADP+ <=> 2-Oxoglutarate + L-glutamine + H+ + NADPH  (cytosol)
   Genes: unknown gene and SPCG_RS07855

5. glutamate dehydrogenase (NADP), EC 1.4.1.4
   L-glutamate + H2O + NADP+ <=> 2-Oxoglutarate + H+ + NADPH + Ammonium  (cytosol)
   Genes: 516950.5.1363_8.peg

6. 1-pyrroline-5-carboxylate dehydrogenase, EC 1.5.1.12
   1-Pyrroline-5-carboxylate + 2 H2O + NAD+ => L-glutamate + H+ + NADH  (cytosol)

Subsystem: Glutamate metabolism